One subsystem of AGORA2 Escherichia coli KTE127, a genome-scale metabolic model of Escherichia coli KTE127, version 2.01: 20 reactions and 28 genes.

1. L-aspartate oxidase, EC 1.4.3.16
   L-aspartate + H2O + O2 => Hydrogen peroxide + Ammonium + Oxaloacetate  (cytosol)
   Genes: WP_001094406.1 or A1YE_RS06605

2. L-aspartate oxidase, EC 1.4.3.16
   L-aspartate + Fumarate => H+ + Iminoaspartate + Succinate  (cytosol)

3. quinolinate synthase, EC 4.1.99.-
   Dihydroxyacetone phosphate + Iminoaspartate => 2 H2O + phosphate + quinolinate(2-)  (cytosol)
   Genes: 1182714.3.1603.peg

4. Nicotinate-Nucleotide Diphosphorylase (Carboxylating), EC 2.4.2.19
   2 H+ + 5-Phospho-alpha-D-ribose 1-diphosphate + quinolinate(2-) => CO2 + Nicotinate D-ribonucleotide + Diphosphate  (cytosol)
   Genes: 1182714.3.877.peg

5. Nicotinate-Nucleotide Adenylyltransferase, EC 2.7.7.1, 2.7.7.18
   ATP + H+ + Nicotinate D-ribonucleotide => Deamino-NAD+ + Diphosphate  (cytosol)
   Genes: 1182714.3.1499_4.peg

6. NAD synthase (nh3), EC 6.3.1.5, 6.3.5.1
   ATP + Deamino-NAD+ + Ammonium => AMP + H+ + NAD+ + Diphosphate  (cytosol)
   Genes: 1182714.3.2664.peg

7. NAD Synthase (Glutamine-Hydrolysing), EC 6.3.5.1
   ATP + Deamino-NAD+ + L-glutamine + H2O => AMP + L-glutamate + H+ + NAD+ + Diphosphate  (cytosol)
   Genes: WP_000970165.1

8. Nicotinate-nucleotide dimethylbenzimidazole phosphoribosyltransferase, EC 2.4.2.21
   5,6-Dimethylbenzimidazole + Nicotinate D-ribonucleotide => N1-(5-Phospho-alpha-D-ribosyl)-5,6-dimethylbenzimidazole + H+ + Nicotinate  (cytosol)
   Genes: A1YE_RS09445 or WP_001538121.1

9. NAPRTase, EC 2.4.2.11
   H+ + Nicotinate + 5-Phospho-alpha-D-ribose 1-diphosphate => Nicotinate D-ribonucleotide + Diphosphate  (cytosol)
   Genes: WP_001305916.1 or A1YE_RS15570

10. Nicotinate D-Ribonucleotide Phosphohydrolase, EC 3.1.3.-, 3.1.3.5
   H2O + Nicotinate D-ribonucleotide => Nicotinate D-ribonucleoside + phosphate  (cytosol)
   Genes: A1YE_RS22960 or A1YE_RS18010

11. nucleotide phosphatase, EC 2.4.2.1
   H+ + Nicotinate + alpha-D-Ribose 1-phosphate <=> Nicotinate D-ribonucleoside + phosphate  (cytosol)
   Genes: A1YE_RS20625 or WP_000224877.1

12. L-aspartate oxidase, EC 1.4.3.16
   L-aspartate + O2 => Hydrogen peroxide + H+ + Iminoaspartate  (cytosol)
   Genes: 1182714.3.3697.peg

13. NAD Kinase, EC 2.7.1.23
   ATP + NAD+ => ADP + H+ + NADP+  (cytosol)
   Genes: A1YE_RS06400

14. NAD kinase (dTTP), EC 2.7.1.23
   dTTP + NAD+ => dTDP + H+ + NADP+  (cytosol)
   Genes: A1YE_RS06400

15. NADP phosphatase, EC 3.1.3.-, 3.1.3.1, 3.1.3.2
   H2O + NADP+ => NAD+ + phosphate  (cytosol)
   Genes: WP_001309561.1

16. nicotinamide-nucleotide adenylyltransferase, EC 2.7.7.1, 2.7.7.18
   ATP + H+ + NMN => NAD+ + Diphosphate  (cytosol)
   Genes: A1YE_RS20595 or WP_001538019.1 or A1YE_RS17015

17. NMN phosphatase, EC 3.1.3.2
   ADP + H+ + NMN => ATP + N-Ribosylnicotinamide  (cytosol)
   Genes: A1YE_RS20595 or A1YE_RS20400

18. Purine-Nucleoside Phosphorylase, EC 2.4.2.-, 2.4.2.1
   phosphate + N-Ribosylnicotinamide <=> H+ + Nicotinamide + alpha-D-Ribose 1-phosphate  (cytosol)
   Genes: A1YE_RS20625 or WP_000224877.1

19. nicotinamidase, EC 3.5.1.19
   H2O + Nicotinamide => Nicotinate + Ammonium  (cytosol)
   Genes: A1YE_RS11335

20. NAD(P) transhydrogenase (B-specific), EC 1.6.1.1
   NAD+ + NADPH <=> NADH + NADP+  (cytosol)
   Genes: (WP_001120810.1 or A1YE_RS22855) or A1YE_RS12160 or (WP_000014036.1 or A1YE_RS12165)

Subsystem: NAD metabolism